One subsystem of gapfilled_cpd00002_c0 (C-CoMP-STC/GEM-mit1002), a genome-scale metabolic model of an organism or community that the file does not name: 18 reactions and 18 genes.
The model file names no subsystems; reactions are grouped by the subsystem or pathway that their identifiers have in BiGG, VMH, KEGG or MetaCyc, so a group may be only a fragment of its pathway.

- 4 H+ + UroporphyrinogenI → 4 CO2 + CoproporphyrinogenI in the cytosol. Uroporphyrinogen I carboxy-lyase (EC 4.1.1.37), encoded by 3675.
- ATP + H+ + Cob(I)yrinate diamide → Triphosphate + Adenosyl cobyrinate diamide in the cytosol. ATP:cob(I)yrinic acid-a,c-diamide Cobeta-adenosyltransferase (EC 2.5.1.17), encoded by 1579.
- 2 5-Aminolevulinate → 2 H2O + H+ + Porphobilinogen in the cytosol. 5-aminolevulinate hydro-lyase (adding 5-aminolevulinate and cyclizing; porphobilinogen-forming) (EC 4.2.1.24), encoded by 496.
- H2O + 4 Porphobilinogen → 4 NH3 + Hydroxymethylbilane in the cytosol. porphobilinogen:(4-[2-carboxyethyl]-3-[carboxymethyl]pyrrol-2-yl)methyltransferase (hydrolysing) (EC 2.5.1.61, 4.3.1.8), encoded by 96.
- Hydroxymethylbilane ⇌ H2O + UroporphyrinogenIII in the cytosol. Hydroxymethylbilane hydro-lyase(cyclizing) (EC 4.2.1.75), encoded by 95.
- 4 H+ + UroporphyrinogenIII → 4 CO2 + CoproporphyrinogenIII in the cytosol. Uroporphyrinogen-III carboxy-lyase (EC 4.1.1.37), encoded by 3675.
- 2 S-Adenosyl-L-methionine + CoproporphyrinogenIII → 2 CO2 + 2 L-Methionine + ProtoporphyrinogenIX + 2 5'-Deoxyadenosine in the cytosol. coproporphyrinogen-III:S-adenosyl-L-methionine oxidoreductase(decarboxylating) (EC 1.3.98.3, 1.3.99.22), encoded by 2239.
- O2 + 2 H+ + CoproporphyrinogenIII → 2 H2O + 2 CO2 + ProtoporphyrinogenIX in the cytosol. Coproporphyrinogen:oxygen oxidoreductase(decarboxylating) (EC 1.3.3.3), encoded by 25.
- NAD + Precorrin 2 ⇌ NADH + 2 H+ + Sirohydrochlorin in the cytosol. S-Adenosyl-L-methionine:uroporphyrin-III C-methyltransferase (EC 1.3.1.76), encoded by 645 or 682.
- 2 H+ + Siroheme ⇌ Sirohydrochlorin + Fe2+ in the cytosol. S-Adenosyl-L-methionine:uroporphyrin-III C-methyltransferase (EC 4.99.1.4), encoded by 645 or 682.
- O2 + 4 H+ + 4 Fe2+ → 2 H2O + 4 fe3 in the cytosol. Fe(II):oxygen oxidoreductase (EC 1.16.3.1), encoded by 2046 or 2048 or 2047.
- Protoporphyrin + Fe2+ ⇌ Heme + 2 H+ in the cytosol. protoheme ferro-lyase (protoporphyrin-forming) (EC 4.99.1.1), encoded by 3662.
- H2O + Heme + Farnesyldiphosphate → PPi + H+ + hemeO in the cytosol. protoheme IX farnesyltransferase (EC 2.5.1.-), encoded by 3906 or 3804.
- 5-Aminolevulinate ⇌ L-Glutamate1-semialdehyde in the cytosol. (S)-4-Amino-5-oxopentanoate 4,5-aminomutase (EC 5.4.3.8), encoded by 405.
- NADPH + H+ + L-Glutamyl-tRNA-Glu ⇌ NADP + L-Glutamate1-semialdehyde + tRNA-Glu in the cytosol. L-glutamate-semialdehyde: NADP+ oxidoreductase(L-glutamyl-tRNA(Glu)-forming) (EC 1.2.1.70), encoded by 1451.
- ATP + L-Glutamate + tRNA-Glu → PPi + AMP + H+ + L-Glutamyl-tRNA-Glu in the cytosol. L-Glutamate:tRNA(Glu) ligase (AMP-forming) (EC 6.1.1.17, 6.1.1.24), encoded by 1354.
- ATP + H+ + Cobinamide → Triphosphate + Adenosyl cobinamide in the cytosol. ATP:cobinamide Cobeta-adenosyltransferase (EC 2.5.1.17), encoded by 1579.
- ATP + Cbl → Calomide + Triphosphate in the cytosol. ATP:cob(I)alamin Co-beta-adenosyltransferase (EC 2.5.1.17), encoded by 1579.

Subsystem: Porphyrin and chlorophyll metabolism